Beta-alanine metabolism in Klebsiella sp 4 1 44FAA
Subsystem of AGORA2 Klebsiella sp 4 1 44FAA, a genome-scale metabolic model of Klebsiella sp 4 1 44FAA, version 2.01. It holds 4 reactions and 6 genes.
Reactions are grouped by the subsystem they have in other AGORA2 strains.

1. Aminobutyraldehyde Dehydrogenase, EC 1.2.1.-, 1.2.1.19, 1.2.1.3
   4-Aminobutanal + Water + Nicotinamide adenine dinucleotide → 4-Aminobutanoate + 2 proton + Nicotinamide adenine dinucleotide - reduced  (cytoplasm)
   Genes: HMPREF1024_RS18650 or HMPREF1024_RS13350 or HMPREF1024_RS15175 or HMPREF1024_RS21450 or HMPREF1024_RS21430

2. 4-Aminobutyraldehyde:nad[c]+ oxidoreductase, EC 1.2.1.3
   4-Aminobutanal + Water + Nicotinamide adenine dinucleotide phosphate ⇌ 4-Aminobutanoate + 2 proton + Nicotinamide adenine dinucleotide phosphate - reduced  (cytoplasm)
   Genes: HMPREF1024_RS18650 or HMPREF1024_RS13350 or HMPREF1024_RS15175

3. Aspartate 1-Decarboxylase, EC 4.1.1.11, 4.1.1.15
   L-aspartate + proton → beta-alanine + Carbon dioxide  (cytoplasm)
   Genes: HMPREF1024_RS07050

4. Beta-Aminopropion Aldehyde:NAD+ Oxidoreductase
   beta-Aminopropion aldehyde + Water + Nicotinamide adenine dinucleotide → beta-alanine + 2 proton + Nicotinamide adenine dinucleotide - reduced  (cytoplasm)
   Genes: HMPREF1024_RS18650 or HMPREF1024_RS13350 or HMPREF1024_RS15175